Porphyrin and chlorophyll metabolism in an organism or community that the file does not name
Subsystem of bin30.mdl (vicru93/Community-scale-metabolic-modelling-in-AD), a genome-scale metabolic model of an organism or community that the file does not name. It holds 19 reactions and 8 genes.
The model file names no subsystems; reactions are grouped by the subsystem or pathway that their identifiers have in BiGG, VMH, KEGG or MetaCyc, so a group may be only a fragment of its pathway.

1. ATP:cob(I)yrinic acid-a,c-diamide Cobeta-adenosyltransferase (rxn03535_c0), EC 2.5.1.17
   ATP + H+ + Cob(I)yrinate diamide => Triphosphate + Adenosyl cobyrinate diamide  (cytosol)
   Genes: bin30.fa_assembly.RAST.CDS.30_mRNA and bin30.fa_assembly.RAST.CDS.30
   Rhea 11531; KEGG R05220; MetaNetX MNXR134526, MNXR109401

2. [c0] (rxn42230_c0), EC 2.5.1.17
   2 ATP + Reduced-Flavoproteins + 2 Cbi(II) <=> 3 H+ + 2 Triphosphate + 2 Adenosyl cobinamide + Oxidized-Flavoproteins  (cytosol)
   Genes: bin30.fa_assembly.RAST.CDS.30_mRNA and bin30.fa_assembly.RAST.CDS.30
   Rhea 14726; MetaNetX MNXR96465

3. ATP:cob(I)alamin Co-beta-adenosyltransferase (rxn01084_c0), EC 2.5.1.17
   ATP + Cbl <=> Calomide + Triphosphate  (cytosol)
   Genes: bin30.fa_assembly.RAST.CDS.30_mRNA and bin30.fa_assembly.RAST.CDS.30
   Rhea 28674; KEGG R01492; MetaNetX MNXR126347, MNXR141889

4. Adenosyl cobinamide kinase (rxn03536_c0), EC 2.7.1.156
   ATP + Adenosyl cobinamide => Adenosyl cobinamide phosphate + ADP + H+  (cytosol)
   Rhea 15770, 15772; KEGG R05221; MetaNetX MNXR95465

5. Adenosyl cobinamide phosphate guanyltransferase (rxn03537_c0), EC 2.7.7.62
   GTP + Adenosyl cobinamide phosphate => Adenosylcobinamide-GDP + PPi + H+  (cytosol)
   Rhea 22715; KEGG R05222; MetaNetX MNXR95216

6. Adenosylcobalamin 5'-phosphate synthase (rxn03538_c0), EC 2.7.8.26
   alpha-Ribazole + Adenosylcobinamide-GDP => H+ + GMP + Calomide  (cytosol)
   Rhea 16052; KEGG R05223; MetaNetX MNXR125857

7. ATP:cobinamide Cobeta-adenosyltransferase (rxn05029_c0), EC 2.5.1.17
   ATP + H+ + Cobinamide => Triphosphate + Adenosyl cobinamide  (cytosol)
   Genes: bin30.fa_assembly.RAST.CDS.30_mRNA and bin30.fa_assembly.RAST.CDS.30
   Rhea 14728; KEGG R07268; MetaNetX MNXR110951, MNXR134792

8. protoheme ferro-lyase (protoporphyrin-forming) (rxn00224_c0), EC 4.99.1.1
   Protoporphyrin + Fe2+ <=> Heme + 2 H+  (cytosol)
   Genes: bin30.fa_assembly.RAST.CDS.1212 and bin30.fa_assembly.RAST.CDS.1212_mRNA
   Rhea 22586, 22587; KEGG R00310; MetaNetX MNXR99471, MNXR138966

9. hydrogenobyrinic-acid-a,c-diamide:cobalt cobalt-ligase (ADP-forming) (rxn03542_c0), EC 6.6.1.2
   H2O + ATP + Co2+ + Hydrogenobyrinate diamide <=> ADP + Phosphate + 5 H+ + Cob(II)yrinate diamide  (cytosol)
   Genes: bin30.fa_assembly.RAST.CDS.2148_mRNA and bin30.fa_assembly.RAST.CDS.2148
   Rhea 15344, 15342; KEGG R05227; MetaNetX MNXR142062, MNXR138179

10. 5-aminolevulinate hydro-lyase (adding 5-aminolevulinate and cyclizing; porphobilinogen-forming) (rxn00029_c0), EC 4.2.1.24
   2 5-Aminolevulinate => 2 H2O + H+ + Porphobilinogen  (cytosol)
   Rhea 24067; KEGG R00036; MetaNetX MNXR103095

11. porphobilinogen:(4-[2-carboxyethyl]-3-[carboxymethyl]pyrrol-2-yl)methyltransferase (hydrolysing) (rxn00060_c0), EC 4.3.1.8, 2.5.1.61
   4 Porphobilinogen + H2O => 4 NH3 + Hydroxymethylbilane  (cytosol)
   Rhea 13186, 13188; KEGG R00084; MetaNetX MNXR100658

12. Hydroxymethylbilane hydro-lyase(cyclizing) (rxn02264_c0), EC 4.2.1.75
   Hydroxymethylbilane <=> H2O + UroporphyrinogenIII  (cytosol)
   Genes: bin30.fa_assembly.RAST.CDS.160_mRNA and bin30.fa_assembly.RAST.CDS.160
   Rhea 18968; KEGG R03165; MetaNetX MNXR105139

13. S-Adenosyl-L-methionine:uroporphyrin-III C-methyltransferase (rxn02287_c0), EC 2.1.1.107
   2 S-Adenosyl-L-methionine + UroporphyrinogenIII => 2 S-Adenosyl-homocysteine + H+ + Precorrin 2  (cytosol)
   Rhea 32460, 19090; KEGG R03194; MetaNetX MNXR105137

14. S-Adenosyl-L-methionine:uroporphyrin-III C-methyltransferase (rxn02774_c0), EC 1.3.1.76
   Precorrin 2 + NAD => Sirohydrochlorin + NADH + 2 H+  (cytosol)
   Rhea 15616; KEGG R03947; MetaNetX MNXR104373

15. S-Adenosyl-L-methionine:uroporphyrin-III C-methyltransferase (rxn02056_c0), EC 4.99.1.4
   Sirohydrochlorin + Fe2+ => 2 H+ + Siroheme  (cytosol)
   Rhea 24361, 24363; KEGG R02864; MetaNetX MNXR104375

16. Uroporphyrinogen-III carboxy-lyase (rxn02288_c0), EC 4.1.1.37
   4 H+ + UroporphyrinogenIII => 4 CO2 + CoproporphyrinogenIII  (cytosol)
   Rhea 19866, 19868; KEGG R03197; MetaNetX MNXR105140

17. coproporphyrinogen-III:S-adenosyl-L-methionine oxidoreductase(decarboxylating) (rxn04704_c0), EC 1.3.99.22, 1.3.98.3
   CoproporphyrinogenIII + 2 S-Adenosyl-L-methionine => 2 CO2 + 2 L-Methionine + ProtoporphyrinogenIX + 2 5'-Deoxyadenosine  (cytosol)
   Rhea 15428, 15426; KEGG R06895; MetaNetX MNXR96881

18. Nicotinate-nucleotide:dimethylbenzimidazole phospho-D-ribosyltransferase (rxn02897_c0), EC 2.4.2.21
   Nicotinate ribonucleotide + Dimethylbenzimidazole => H+ + Niacin + alpha-Ribazole 5'-phosphate  (cytosol)
   Rhea 11197, 11199; KEGG R04148; MetaNetX MNXR139254, MNXR101979

19. alpha-ribazole 5-phosphate phosphatase (rxn03150_c0), EC 3.1.3.73
   alpha-Ribazole 5'-phosphate + H2O => alpha-Ribazole + Phosphate  (cytosol)
   Rhea 30370, 24459; KEGG R04594; MetaNetX MNXR104116